D-Glutamine and D-glutamate metabolism in Eubacterium sp. CAG:274
Subsystem of 1262888.0 (lanl/friendlyNets), a genome-scale metabolic model of Eubacterium sp. CAG:274. It holds 3 reactions and 3 genes.
The model file names no subsystems; reactions are grouped by the subsystem or pathway that their identifiers have in BiGG, VMH, KEGG or MetaCyc, so a group may be only a fragment of its pathway.

1. UDP-N-acetylmuramate:L-alanine ligase (ADP-forming), EC 6.3.2.8
   UDP-MurNAc + ATP + L-Alanine => UDP-N-acetylmuramoyl-L-alanine + ADP + Phosphate + H+  (cytosol)
   Genes: CDC19770.1

2. UDP-N-acetylmuramoyl-L-alanine:D-glutamate ligase(ADP-forming), EC 6.3.2.9
   D-Glutamate + ATP + UDP-N-acetylmuramoyl-L-alanine => ADP + Phosphate + H+ + UDP-N-acetylmuramoyl-L-alanyl-D-glutamate  (cytosol)
   Genes: CDC19882.1

3. glutamate racemase, EC 5.1.1.3
   L-Glutamate <=> D-Glutamate  (cytosol)
   Genes: CDC18751.1